Transport in an organism or community that the file does not name
Subsystem of curated_model_2017_09_19_15:28:39 (gulermalaria/iPfal17_curation), a genome-scale metabolic model of an organism or community that the file does not name. It holds 199 reactions and 41 genes.
The model file names no subsystems; reactions are grouped by the subsystem or pathway that their identifiers have in BiGG, VMH, KEGG or MetaCyc, so a group may be only a fragment of its pathway.

reaction | equation | compartment | EC | gene rule | PMID
PTD1INOt | phosphatidyl 1D myo inositol [cytoplasm] ⇌ phosphatidyl 1D myo inositol [extracellular] | several | - | - | -
Protein disulfide-isomerase | periplasmic protein disulfide isomerase I reduced [extracellular] + Ubiquinone_8 [cytoplasm] → periplasmic protein disulfide isomerase I oxidized [extracellular] + Ubiquinol_8 [cytoplasm] | several | - | MAL8P1_17 or PF11_0352 or PF13_0272 or PF14_0694 or PFI0950w | -
Fumarate reversible transport via symport | Fumarate [extracellular] + H [extracellular] ⇌ Fumarate [cytoplasm] + H [cytoplasm] | several | - | - | -
FUMtmt | Fumarate [mitochondria] ⇌ Fumarate [cytoplasm] | several | - | - | -
GLCt1r | D_Glucose [extracellular] ⇌ D_Glucose [cytoplasm] | several | - | PFB0210c | -
L malate reversible transport via proton symport | H [extracellular] + L_Malate [extracellular] ⇌ H [cytoplasm] + L_Malate [cytoplasm] | several | - | - | -
AKG_MALtmt | 2_Oxoglutarate [mitochondria] + L_Malate [cytoplasm] → 2_Oxoglutarate [cytoplasm] + L_Malate [mitochondria] | several | - | PF08_0031 | -
NO3t2rpp | H [extracellular] + Nitrate [extracellular] ⇌ H [cytoplasm] + Nitrate [cytoplasm] | several | - | PFC0725c | -
NO3tmt | Nitrate [mitochondria] ⇌ Nitrate [cytoplasm] | several | - | - | -
ORNtiDF | Ornithine [extracellular] → Ornithine [cytoplasm] | several | - | - | -
PPAt | Propionate n C30 [extracellular] → Propionate n C30 [cytoplasm] | several | - | - | -
TTDCAt | tetradecanoate n C140 [extracellular] → tetradecanoate n C140 [cytoplasm] | several | - | - | -
L asparagine reversible transport via proton symport | L_Asparagine [extracellular] + H [extracellular] ⇌ L_Asparagine [cytoplasm] + H [cytoplasm] | several | - | PFF1430c or PFL0420w or PFL1515c or PFB0435c or PFE0775c or PF11_0334 | -
L aspartate reversible transport via proton symport | L_Aspartate [extracellular] + H [extracellular] ⇌ L_Aspartate [cytoplasm] + H [cytoplasm] | several | - | PFF1430c or PFL0420w or PFL1515c or PFB0435c or PFE0775c or PF11_0334 | -
ASPtmt | L_Aspartate [mitochondria] ⇌ L_Aspartate [cytoplasm] | several | - | - | -
L glutamate transport via proton symport  reversible | L_Glutamate [extracellular] + H [extracellular] ⇌ L_Glutamate [cytoplasm] + H [cytoplasm] | several | - | PFF1430c or PFL0420w or PFL1515c or PFB0435c or PFE0775c or PF11_0334 | -
GLUASPtmt | L_Aspartate [mitochondria] + L_Glutamate [cytoplasm] → L_Aspartate [cytoplasm] + L_Glutamate [mitochondria] | several | - | - | -
L histidine reversible transport via proton symport | H [extracellular] + L_Histidine [extracellular] ⇌ H [cytoplasm] + L_Histidine [cytoplasm] | several | - | PFF1430c or PFL0420w or PFL1515c or PFB0435c or PFE0775c or PF11_0334 | -
L phenylalanine reversible transport via proton symport | H [extracellular] + L_Phenylalanine [extracellular] ⇌ H [cytoplasm] + L_Phenylalanine [cytoplasm] | several | - | PFF1430c or PFL0420w or PFL1515c or PFB0435c or PFE0775c or PF11_0334 | -
L serine reversible transport via proton symport | H [extracellular] + L_Serine [extracellular] ⇌ H [cytoplasm] + L_Serine [cytoplasm] | several | - | PFF1430c or PFL0420w or PFL1515c or PFB0435c or PFE0775c or PF11_0334 | -
L threonine reversible transport via proton symport | H [extracellular] + L_Threonine [extracellular] ⇌ H [cytoplasm] + L_Threonine [cytoplasm] | several | - | PFF1430c or PFL0420w or PFL1515c or PFB0435c or PFE0775c or PF11_0334 | -
L tryptophan reversible transport via proton symport | H [extracellular] + L_Tryptophan [extracellular] ⇌ H [cytoplasm] + L_Tryptophan [cytoplasm] | several | - | PFF1430c or PFL0420w or PFL1515c or PFB0435c or PFE0775c or PF11_0334 | -
L tyrosine reversible transport via proton symport | H [extracellular] + L_Tyrosine [extracellular] ⇌ H [cytoplasm] + L_Tyrosine [cytoplasm] | several | - | PFF1430c or PFL0420w or PFL1515c or PFB0435c or PFE0775c or PF11_0334 | -
TYRLtmt | L_Tyrosine [mitochondria] ⇌ L_Tyrosine [cytoplasm] | several | - | - | -
L valine reversible transport via proton symport | H [extracellular] + L_Valine [extracellular] ⇌ H [cytoplasm] + L_Valine [cytoplasm] | several | - | PFF1430c or PFL0420w or PFL1515c or PFB0435c or PFE0775c or PF11_0334 | -
DPCOAtap | Dephospho_CoA [apicoplast] ⇌ Dephospho_CoA [cytoplasm] | several | - | - | -
NADPtap | NADP+ [apicoplast] ⇌ NADP+ [cytoplasm] | several | - | - | -
NADtap | NAD+ [apicoplast] ⇌ NAD+ [cytoplasm] | several | - | - | -
NH4tap | Ammonium [apicoplast] ⇌ Ammonium [cytoplasm] | several | - | - | -
O2tap | O2 [apicoplast] ⇌ O2 [cytoplasm] | several | - | - | -
PA120tap | 1 2 didodecanoyl sn glycerol 3 phosphate [apicoplast] ⇌ 1 2 didodecanoyl sn glycerol 3 phosphate [cytoplasm] | several | - | - | -
PA140tap | 1 2 ditetradecanoyl sn glycerol 3 phosphate [apicoplast] ⇌ 1 2 ditetradecanoyl sn glycerol 3 phosphate [cytoplasm] | several | - | - | -
PA141tap | 1 2 ditetradec 7 enoyl sn glycerol 3 phosphate [apicoplast] ⇌ 1 2 ditetradec 7 enoyl sn glycerol 3 phosphate [cytoplasm] | several | - | - | -
PA160tap | 1 2 dihexadecanoyl sn glycerol 3 phosphate [apicoplast] ⇌ 1 2 dihexadecanoyl sn glycerol 3 phosphate [cytoplasm] | several | - | - | -
PA161tap | 1 2 dihexadec 9 enoyl sn glycerol 3 phosphate [apicoplast] ⇌ 1 2 dihexadec 9 enoyl sn glycerol 3 phosphate [cytoplasm] | several | - | - | -
PA180tap | 1 2 dioctadecanoyl sn glycerol 3 phosphate [apicoplast] ⇌ 1 2 dioctadecanoyl sn glycerol 3 phosphate [cytoplasm] | several | - | - | -
PA181tap | 1 2 dioctadec 11 enoyl sn glycerol 3 phosphate [apicoplast] ⇌ 1 2 dioctadec 11 enoyl sn glycerol 3 phosphate [cytoplasm] | several | - | - | -
PHEMEtap | Protoheme [apicoplast] ⇌ Protoheme [cytoplasm] | several | - | - | -
PHEMEtmt | Protoheme [mitochondria] ⇌ Protoheme [cytoplasm] | several | - | - | -
PItap | Phosphate [apicoplast] ⇌ Phosphate [cytoplasm] | several | - | - | -
PMTCOAtap | Palmitoyl CoA n C160CoA [apicoplast] ⇌ Palmitoyl CoA n C160CoA [cytoplasm] | several | - | - | -
PPItap | Diphosphate [apicoplast] ⇌ Diphosphate [cytoplasm] | several | - | - | -
PPP9tap | Protoporphyrin [apicoplast] ⇌ Protoporphyrin [cytoplasm] | several | - | - | -
PPP9tmt | Protoporphyrin [mitochondria] ⇌ Protoporphyrin [cytoplasm] | several | - | - | -
PPPG9tap | Protoporphyrinogen_IX [apicoplast] ⇌ Protoporphyrinogen_IX [cytoplasm] | several | - | - | -
PPPG9tmt | Protoporphyrinogen_IX [mitochondria] ⇌ Protoporphyrinogen_IX [cytoplasm] | several | - | - | -
ACCOAtap | Acetyl_CoA [apicoplast] ⇌ Acetyl_CoA [cytoplasm] | several | - | - | -
ADPtap | ADP [apicoplast] ⇌ ADP [cytoplasm] | several | - | - | -
ATPtap | ATP [apicoplast] ⇌ ATP [cytoplasm] | several | - | - | -
CMPtap | CMP [apicoplast] ⇌ CMP [cytoplasm] | several | - | - | -
CO2tap | CO2 [apicoplast] ⇌ CO2 [cytoplasm] | several | - | - | -
COA10tap | Decanoyl CoA n C100CoA [apicoplast] ⇌ Decanoyl CoA n C100CoA [cytoplasm] | several | - | - | -
COA1tap | Octanoyl CoA n C80CoA [apicoplast] ⇌ Octanoyl CoA n C80CoA [cytoplasm] | several | - | - | -
COA2tap | Hexanoyl CoA n C60CoA [apicoplast] ⇌ Hexanoyl CoA n C60CoA [cytoplasm] | several | - | - | -
COA4tap | Octadecenoyl CoA n C181CoA [apicoplast] ⇌ Octadecenoyl CoA n C181CoA [cytoplasm] | several | - | - | -
COA5tap | Stearoyl CoA n C180CoA [apicoplast] ⇌ Stearoyl CoA n C180CoA [cytoplasm] | several | - | - | -
COA6tap | Hexadecenoyl CoA n C161CoA [apicoplast] ⇌ Hexadecenoyl CoA n C161CoA [cytoplasm] | several | - | - | -
COA7tap | Tetradecenoyl CoA n C141CoA [apicoplast] ⇌ Tetradecenoyl CoA n C141CoA [cytoplasm] | several | - | - | -
COA8tap | Tetradecanoyl CoA n C140CoA [apicoplast] ⇌ Tetradecanoyl CoA n C140CoA [cytoplasm] | several | - | - | -
COA9tap | Dodecanoyl CoA n C120CoA [apicoplast] ⇌ Dodecanoyl CoA n C120CoA [cytoplasm] | several | - | - | -
COAtap | Coenzyme_A [apicoplast] ⇌ Coenzyme_A [cytoplasm] | several | - | - | -
COAtmt | Coenzyme_A [mitochondria] ⇌ Coenzyme_A [cytoplasm] | several | - | - | -
CPPPG3tap | Coproporphyrinogen_III [apicoplast] ⇌ Coproporphyrinogen_III [cytoplasm] | several | - | - | -
CPPPG3tmt | Coproporphyrinogen_III [mitochondria] ⇌ Coproporphyrinogen_III [cytoplasm] | several | - | - | -
CTPtap | CTP [apicoplast] ⇌ CTP [cytoplasm] | several | - | - | -
DMPPtap | Dimethylallyl_diphosphate [apicoplast] ⇌ Dimethylallyl_diphosphate [cytoplasm] | several | - | - | -
FE2tap | Fe2 [apicoplast] ⇌ Fe2 [cytoplasm] | several | - | - | -
H2Otap | H2O [apicoplast] ⇌ H2O [cytoplasm] | several | - | - | -
HCO3tap | Bicarbonate [apicoplast] ⇌ Bicarbonate [cytoplasm] | several | - | - | -
HMBILtap | Hydroxymethylbilane [apicoplast] ⇌ Hydroxymethylbilane [cytoplasm] | several | - | - | -
Htap | H [apicoplast] ⇌ H [cytoplasm] | several | - | - | -
IPDPtap | Isopentenyl_diphosphate [apicoplast] ⇌ Isopentenyl_diphosphate [cytoplasm] | several | - | - | -
IPDPtmt | Isopentenyl_diphosphate [mitochondria] ⇌ Isopentenyl_diphosphate [cytoplasm] | several | - | - | -
NADHtap | Nicotinamide adenine dinucleotide reduced [apicoplast] ⇌ Nicotinamide adenine dinucleotide reduced [cytoplasm] | several | - | - | -
NADPHtap | Nicotinamide adenine dinucleotide phosphate reduced [apicoplast] ⇌ Nicotinamide adenine dinucleotide phosphate reduced [cytoplasm] | several | - | - | -
PEPPItap | Phosphoenolpyruvate [cytoplasm] + Phosphate [apicoplast] → Phosphoenolpyruvate [apicoplast] + Phosphate [cytoplasm] | several | - | PFE1510c | -
Riboflavin transport in via proton symport | H [extracellular] + Riboflavin [extracellular] → H [cytoplasm] + Riboflavin [cytoplasm] | several | - | - | -
EX nicotinamide2 | Nicotinamide [extracellular] → Nicotinamide [cytoplasm] | several | - | - | -
EX folate2 | 6 hydroxymethyl dihydropterin [extracellular] ⇌ 6 hydroxymethyl dihydropterin [cytoplasm] | several | - | - | -
HDCEAtr | Hexadecenoate n C161 [extracellular] ⇌ Hexadecenoate n C161 [cytoplasm] | several | - | - | -
hdcea_t | Hexadecenoate n C161 [cytoplasm] ⇌ Hexadecenoate n C161 [apicoplast] | several | - | - | -
PEFLIP | ATP [cytoplasm] + H2O [cytoplasm] + phosphatidylethanolamine [extracellular] → ADP [cytoplasm] + H [cytoplasm] + phosphatidylethanolamine [cytoplasm] + Phosphate [cytoplasm] | several | - | - | -
XOLEST2te | cholesterol_ester [extracellular] ⇌ cholesterol_ester [cytoplasm] | several | - | - | -
DHAPtmt | Dihydroxyacetone_phosphate [mitochondria] ⇌ Dihydroxyacetone_phosphate [cytoplasm] | several | - | - | -
DHAPtap | Dihydroxyacetone_phosphate [cytoplasm] + Phosphate [apicoplast] → Dihydroxyacetone_phosphate [apicoplast] + Phosphate [cytoplasm] | several | - | PFE0410w | -
AMETtmt | S Adenosyl L methionine [mitochondria] ⇌ S Adenosyl L methionine [cytoplasm] | several | - | PFL2000w | -
ATPADPex mt | ADP [cytoplasm] + ATP [mitochondria] → ADP [mitochondria] + ATP [cytoplasm] | several | - | PF10_0366 or PF10_0051 | -
ATPtmt | ATP [mitochondria] + H2O [mitochondria] → ADP [mitochondria] + H [cytoplasm] + Phosphate [mitochondria] | several | - | PF11_0485 or PFB0795w or PFL1725w or MAL13P1_47 or PF13_0061 or MAL7P1_75 or MAL7P1_340 | -
PIOHex mt | hydroxide_ion [mitochondria] + Phosphate [cytoplasm] → hydroxide_ion [cytoplasm] + Phosphate [mitochondria] | several | - | PFL0110c | -
3MOBtmt | 3 Methyl 2 oxobutanoate [mitochondria] ⇌ 3 Methyl 2 oxobutanoate [cytoplasm] | several | - | - | -
3MOPtmt | S 3 Methyl 2 oxopentanoate [mitochondria] ⇌ S 3 Methyl 2 oxopentanoate [cytoplasm] | several | - | - | -
4HBAtmt | 4 Hydroxy benzyl alcohol [mitochondria] ⇌ 4 Hydroxy benzyl alcohol [cytoplasm] | several | - | - | -
4HBZtmt | 4_Hydroxybenzoate [mitochondria] ⇌ 4_Hydroxybenzoate [cytoplasm] | several | - | - | -
4MPETZtmt | 4 Methyl 5 2 phosphoethyl thiazole [mitochondria] ⇌ 4 Methyl 5 2 phosphoethyl thiazole [cytoplasm] | several | - | - | -
4MOPtmt | 4 Methyl 2 oxopentanoate [mitochondria] ⇌ 4 Methyl 2 oxopentanoate [cytoplasm] | several | - | - | -
5AOPtmt | 5 Amino 4 oxopentanoate [mitochondria] ⇌ 5 Amino 4 oxopentanoate [cytoplasm] | several | - | - | -
COA3tap | 5 Amino 4 oxopentanoate [apicoplast] ⇌ 5 Amino 4 oxopentanoate [cytoplasm] | several | - | - | -
AHCYStmt | S Adenosyl L homocysteine [mitochondria] ⇌ S Adenosyl L homocysteine [cytoplasm] | several | - | - | -
ALALtmt | L_Alanine [mitochondria] ⇌ L_Alanine [cytoplasm] | several | - | - | -
CO2tmt | CO2 [mitochondria] ⇌ CO2 [cytoplasm] | several | - | - | -
CYSLtmt | L_Cysteine [mitochondria] ⇌ L_Cysteine [cytoplasm] | several | - | - | -
CYSGLYexR | L_Cysteine [cytoplasm] + Glycine [extracellular] ⇌ L_Cysteine [extracellular] + Glycine [cytoplasm] | several | - | PFF1430c or PFL0420w or PFL1515c or PFB0435c or PFE0775c or PF11_0334 | -
GLYtmt | Glycine [mitochondria] ⇌ Glycine [cytoplasm] | several | - | - | -
DHORtmt | S_Dihydroorotate [mitochondria] ⇌ S_Dihydroorotate [cytoplasm] | several | - | - | -
DXYL5Ptmt | 1 deoxy D xylulose 5 phosphate [mitochondria] ⇌ 1 deoxy D xylulose 5 phosphate [cytoplasm] | several | - | - | -
DXYL5Ptap | 1 deoxy D xylulose 5 phosphate [apicoplast] ⇌ 1 deoxy D xylulose 5 phosphate [cytoplasm] | several | - | - | -
GDPtmt | GDP [mitochondria] ⇌ GDP [cytoplasm] | several | - | - | -
GLYC3Ptmt | Glycerol 3 phosphate [mitochondria] ⇌ Glycerol 3 phosphate [cytoplasm] | several | - | - | -
G3PD_mt | Glycerol 3 phosphate [cytoplasm] + Ubiquinone_8 [mitochondria] → Dihydroxyacetone_phosphate [cytoplasm] + Ubiquinol_8 [mitochondria] | several | - | PFC0275w | -
GTPtmt | GTP [mitochondria] ⇌ GTP [cytoplasm] | several | - | - | -
H2O2tmt | Hydrogen_peroxide [mitochondria] ⇌ Hydrogen_peroxide [cytoplasm] | several | - | - | -
H2O2tap | Hydrogen peroxide [apicoplast] ⇌ Hydrogen_peroxide [cytoplasm] | several | - | - | -
Htmt | H [mitochondria] ⇌ H [cytoplasm] | several | - | - | -
NH4tmt | Ammonium [mitochondria] ⇌ Ammonium [cytoplasm] | several | - | - | -
NO2tmt | Nitrite [mitochondria] ⇌ Nitrite [cytoplasm] | several | - | - | -
O2tmt | O2 [mitochondria] ⇌ O2 [cytoplasm] | several | - | - | -
OCTDPtmt | all trans Octaprenyl diphosphate [mitochondria] ⇌ all trans Octaprenyl diphosphate [cytoplasm] | several | - | - | -
OROTtmt | Orotate [mitochondria] ⇌ Orotate [cytoplasm] | several | - | - | -
PPItmt | Diphosphate [mitochondria] ⇌ Diphosphate [cytoplasm] | several | - | - | -
SUCCtmt | Succinate [mitochondria] ⇌ Succinate [cytoplasm] | several | - | - | -
THFtmt | 5 6 7 8 Tetrahydrofolate [mitochondria] ⇌ 5 6 7 8 Tetrahydrofolate [cytoplasm] | several | - | - | -
PENDPtmt | all trans Pentaprenyl diphosphate [mitochondria] ⇌ all trans Pentaprenyl diphosphate [cytoplasm] | several | - | - | -
4AHMMPtr | 4 Amino 5 hydroxymethyl 2 methylpyrimidine [extracellular] ⇌ 4 Amino 5 hydroxymethyl 2 methylpyrimidine [cytoplasm] | several | - | - | -
4MHETZtmt | 4 Methyl 5 2 hydroxyethyl thiazole [mitochondria] ⇌ 4 Methyl 5 2 hydroxyethyl thiazole [cytoplasm] | several | - | - | -
HBtr | Hemoglobin [extracellular] → Hemoglobin [cytoplasm] | several | - | - | -
AMPtap | AMP [apicoplast] ⇌ AMP [cytoplasm] | several | - | - | -
HXAt | Hexanoate n C60 [extracellular] ⇌ Hexanoate n C60 [cytoplasm] | several | - | - | -
HXAtap | Hexanoate n C60 [cytoplasm] ⇌ Hexanoate n C60 [apicoplast] | several | - | - | -
pail_uptake | pail [extracellular] ⇌ phosphatidylinositol [cytoplasm] | several | - | - | -
ocdcea_t | octadecenoate n C181 [cytoplasm] ⇌ octadecenoate n C181 [apicoplast] | several | - | - | -
ttdcea_t | tetradecenoate n C141 [cytoplasm] ⇌ tetradecenoate n C141 [apicoplast] | several | - | - | -
trdrd_t | Reduced_thioredoxin [cytoplasm] → Reduced_thioredoxin [mitochondria] | several | - | - | -
5aop_t | 5 Amino 4 oxopentanoate [mitochondria] ⇌ 5 Amino 4 oxopentanoate [apicoplast] | several | - | - | -
adpr_t | adpr [extracellular] ⇌ adpr [cytoplasm] | several | - | - | -
g3pc_t | Sn-Glycero-3-phosphocholine [extracellular] ⇌ sn Glycero 3 phosphocholine [cytoplasm] | several | - | - | -
g3pi_t | Sn-Glycero-3-phospho-1-inositol [extracellular] ⇌ sn Glycero 3 phospho 1 inositol [cytoplasm] | several | - | - | -
g3ps_t | Glycerophosphoserine [extracellular] ⇌ Glycerophosphoserine [cytoplasm] | several | - | - | -
dolichol_t | Dolichol C15H28O [extracellular] ⇌ Dolichol [cytoplasm] | several | - | - | -
seln_t | Selenide [extracellular] ⇌ Selenide [cytoplasm] | several | - | - | -
2agpe120_e_t | 2-Acyl-sn-glycero-3-phosphoethanolamine (n-C12:0) [extracellular] ⇌ 2 Acyl sn glycero 3 phosphoethanolamine n C120 [cytoplasm] | several | - | - | -
2agpe140_e_t | 2-Acyl-sn-glycero-3-phosphoethanolamine (n-C14:0) [extracellular] ⇌ 2 Acyl sn glycero 3 phosphoethanolamine n C140 [cytoplasm] | several | - | - | -
2agpe141_e_t | 2-Acyl-sn-glycero-3-phosphoethanolamine (n-C14:1) [extracellular] ⇌ 2 Acyl sn glycero 3 phosphoethanolamine n C141 [cytoplasm] | several | - | - | -
2agpe160_e_t | 2-Acyl-sn-glycero-3-phosphoethanolamine (n-C16:0) [extracellular] ⇌ 2 Acyl sn glycero 3 phosphoethanolamine n C160 [cytoplasm] | several | - | - | -
2agpe161_e_t | 2-Acyl-sn-glycero-3-phosphoethanolamine (n-C16:1) [extracellular] ⇌ 2 Acyl sn glycero 3 phosphoethanolamine n C161 [cytoplasm] | several | - | - | -
2agpe180_e_t | 2-Acyl-sn-glycero-3-phosphoethanolamine (n-C18:0) [extracellular] ⇌ 2 Acyl sn glycero 3 phosphoethanolamine n C180 [cytoplasm] | several | - | - | -
2agpe181_e_t | 2-Acyl-sn-glycero-3-phosphoethanolamine (n-C18:1) [extracellular] ⇌ 2 Acyl sn glycero 3 phosphoethanolamine n C181 [cytoplasm] | several | - | - | -
2agpg120_e_t | 2-Acyl-sn-glycero-3-phosphoglycerol (n-C12:0) [extracellular] ⇌ 2 Acyl sn glycero 3 phosphoglycerol n C120 [cytoplasm] | several | - | - | -
2agpg140_e_t | 2-Acyl-sn-glycero-3-phosphoglycerol (n-C14:0) [extracellular] ⇌ 2 Acyl sn glycero 3 phosphoglycerol n C140 [cytoplasm] | several | - | - | -
2agpg141_e_t | 2-Acyl-sn-glycero-3-phosphoglycerol (n-C14:1) [extracellular] ⇌ 2 Acyl sn glycero 3 phosphoglycerol n C141 [cytoplasm] | several | - | - | -
2agpg160_e_t | 2-Acyl-sn-glycero-3-phosphoglycerol (n-C16:0) [extracellular] ⇌ 2 Acyl sn glycero 3 phosphoglycerol n C160 [cytoplasm] | several | - | - | -
2agpg161_e_t | 2-Acyl-sn-glycero-3-phosphoglycerol (n-C16:1) [extracellular] ⇌ 2 Acyl sn glycero 3 phosphoglycerol n C161 [cytoplasm] | several | - | - | -
2agpg180_e_t | 2-Acyl-sn-glycero-3-phosphoglycerol (n-C18:0) [extracellular] ⇌ 2 Acyl sn glycero 3 phosphoglycerol n C180 [cytoplasm] | several | - | - | -
2agpg181_e_t | 2-Acyl-sn-glycero-3-phosphoglycerol (n-C18:1) [extracellular] ⇌ 2 Acyl sn glycero 3 phosphoglycerol n C181 [cytoplasm] | several | - | - | -
2ddecg3p_e_t | 2-dodecanoyl-sn-glycerol 3-phosphate [extracellular] ⇌ 2 dodecanoyl sn glycerol 3 phosphate [cytoplasm] | several | - | - | -
gdp_t | GDP [cytoplasm] ⇌ GDP C10H12N5O11P2 [apicoplast] | several | - | - | -
gtp_t | GTP [cytoplasm] ⇌ GTP C10H12N5O14P3 [apicoplast] | several | - | - | -
dIMP_t | DIMP C10H12N4O7P [extracellular] ⇌ dIMP [cytoplasm] | several | - | - | -
mi13456p_t | 1D myo Inositol 1 3 4 5 6 pentakisphosphate C6H7O21P5 [extracellular] ⇌ 1D-myo-Inositol 1,3,4,5,6-pentakisphosphate [cytoplasm] | several | - | - | -
mi1345p_t | 1D myo Inositol 1 3 4 5 tetrakisphosphate C6H8O18P4 [extracellular] ⇌ 1D-myo-Inositol 1,3,4,5-tetrakisphosphate [cytoplasm] | several | - | - | -
mi134p_t | 1D-myo-Inositol 1,3,4-trisphosphate [extracellular] ⇌ 1D-myo-Inositol 1,3,4-trisphosphate [cytoplasm] | several | - | - | -
mi1456p_t | 1D myo Inositol 1 4 5 6 tetrakisphosphate C6H8O18P4 [extracellular] ⇌ 1D-myo-Inositol 1,4,5,6-tetrakisphosphate [cytoplasm] | several | - | - | -
mi145p_t | 1D myo Inositol 1 4 5 trisphosphate C6H9O15P3 [extracellular] ⇌ 1D myo Inositol 1 4 5 trisphosphate [cytoplasm] | several | - | - | -
mi14p_t | 1D-myo-Inositol 1,4-bisphosphate [extracellular] ⇌ 1D-myo-Inositol 1,4-bisphosphate [cytoplasm] | several | - | - | -
mi1p_D_t | 1D-myo-Inositol 1-phosphate [extracellular] ⇌ 1D myo Inositol 1 phosphate [cytoplasm] | several | - | - | -
mi34p_t | 1D-myo-Inositol 3,4-bisphosphate [extracellular] ⇌ 1D-myo-Inositol 3,4-bisphosphate [cytoplasm] | several | - | - | -
mi4p_D_t | 1D-myo-Inositol 4-phosphate [extracellular] ⇌ 1D-myo-Inositol 4-phosphate [cytoplasm] | several | - | - | -
acp_t | apoprotein acyl carrier protein [cytoplasm] ⇌ Apoprotein [apicoplast] | several | - | - | -
AXST_t | Asn_X_Ser/Thr [extracellular] ⇌ Asn_X_Ser/Thr [cytoplasm] | several | - | - | -
Hfv | Protoheme C34H30FeN4O4 [fv] → Protoheme [cytoplasm] | several | - | - | -
HMBZex | hemozoin [fv] → hemozoin [extracellular] | several | - | - | -
HcysE | L_Homocysteine [cytoplasm] → Homocysteine [extracellular] | several | - | - | -
GCM | glucocerebroside [cytoplasm] → gluside [extracellular] | several | - | PFI0775w | -
LAC | L_Lactate [cytoplasm] → L_Lactate [extracellular] | several | - | PFB0465c or PFI1295c | -
FOLATEt | olate [extracellular] ⇌ olate [cytoplasm] | several | - | MAL8P1_13 or PF11_0172 | -
progly_t | L_Prolinylglycine [cytoplasm] ⇌ L-Prolinylglycine [extracellular] | several | - | - | -
CYOOm_mt | 4 Ferrocytochrome_c [mitochondria] + 6 H [mitochondria] + O2 [mitochondria] → 4 Ferricytochrome_c [mitochondria] + 2 H2O [mitochondria] + 6 H [cytoplasm] | several | - | mal_mito_2 and mal_mito_1 and PF14_0288 and PFI1365w and PFI1375w and PF14_0331 and PF14_0721 | -
SM_host | sphmyln [extracellular] → sphmyln_host [cytoplasm] | several | - | - | -
G_Protein_t | gthox_protein [cytoplasm] → gthox_protein [extracellular] | several | - | PFA0590w | -
superox_ex | Superoxide_anion [extracellular] → Superoxide_anion [mitochondria] | several | - | - | -
Trdox_tmt | Oxidized_thioredoxin [mitochondria] ⇌ Oxidized_thioredoxin [cytoplasm] | several | - | - | -
GTHRDtmt | Reduced_glutathione [mitochondria] ⇌ Reduced_glutathione [cytoplasm] | several | - | - | -
GTHRDte | Reduced_glutathione [cytoplasm] → Reduced_glutathione [extracellular] | several | - | PFA0590w | -
GTHRDti | Reduced_glutathione [extracellular] → Reduced_glutathione [cytoplasm] | several | - | - | -
GTHRDtap | Oxidized glutathione [apicoplast] ⇌ Oxidized_glutathione [cytoplasm] | several | - | - | -
GTHOXte | Oxidized_glutathione [cytoplasm] → Oxidized_glutathione [extracellular] | several | - | PFA0590w | -
NADPHtmt | Nicotinamide adenine dinucleotide phosphate reduced [cytoplasm] ⇌ Nicotinamide adenine dinucleotide phosphate reduced [mitochondria] | several | - | - | -
NADPtmt | NADP+ [cytoplasm] ⇌ NADP+ [mitochondria] | several | - | - | -
PCt | Phosphatidylcholine [cytoplasm] ⇌ Phosphatidylcholine [extracellular] | several | - | - | -
Q8H2tmt | Ubiquinol_8 [mitochondria] → Ubiquinol_8 [cytoplasm] | several | - | - | -
MLTHFtap | 5,10-Methylenetetrahydrofolate [apicoplast] ⇌ 5 10 Methylenetetrahydrofolate [cytoplasm] | several | - | MAL8P1_13 or PF11_0172 | -
MLTHFtmt | 5 10 Methylenetetrahydrofolate [mitochondria] ⇌ 5 10 Methylenetetrahydrofolate [cytoplasm] | several | - | MAL8P1_13 or PF11_0172 | -
MLTHFt | 5,10-Methylenetetrahydrofolate [extracellular] ⇌ 5 10 Methylenetetrahydrofolate [cytoplasm] | several | - | MAL8P1_13 or PF11_0172 | -
pABAt | 4_Aminobenzoate [extracellular] ⇌ 4_Aminobenzoate [cytoplasm] | several | - | MAL8P1_13 or PF11_0172 | -
CHOLt | Choline [extracellular] ⇌ Choline [cytoplasm] | several | - | - | -
Protein_t | protein [cytoplasm] → protein [extracellular] | several | - | - | -
L leucine reversible transport via proton symport | H [extracellular] + L_Leucine [extracellular] ⇌ H [cytoplasm] + L_Leucine [cytoplasm] | several | - | PFF1430c or PFL0420w or PFL1515c or PFB0435c or PFE0775c or PF11_0334 | -
L isoleucine reversible transport via proton symport | L_Isoleucine [extracellular] + L_Leucine [cytoplasm] ⇌ L_Isoleucine [cytoplasm] + L_Leucine [extracellular] | several | - | PFF1430c or PFL0420w or PFL1515c or PFB0435c or PFE0775c or PF11_0334 | -
OAAtmt | Oxaloacetate [mitochondria] ⇌ Oxaloacetate [cytoplasm] | several | - | - | -
AKG_OAAtmt | 2_Oxoglutarate [mitochondria] + Oxaloacetate [cytoplasm] → 2_Oxoglutarate [cytoplasm] + Oxaloacetate [mitochondria] | several | - | PF08_0031 | -

Genes: MAL8P1_17, PF11_0352, PF13_0272, PF14_0694, PFI0950w, PFB0210c, PFC0725c, PFF1430c, PFL0420w, PFL1515c, PFB0435c, PFE0775c, PF11_0334, PFE0410w, PFE1510c, PFL2000w, PF10_0366, PF10_0051, PF11_0485, PFB0795w, PFL1725w, MAL13P1_47, PF13_0061, MAL7P1_75, MAL7P1_340, PFL0110c, PFI0775w, PFB0465c, PFI1295c, MAL8P1_13, PF11_0172, mal_mito_2, mal_mito_1, PF14_0288, PFI1365w, PFI1375w, PF14_0331, PF14_0721, PFA0590w, PFC0275w, PF08_0031